One subsystem of iCHO3K_cho_generic_unblocked (LewisLabUCSD/iCHO3K), a genome-scale metabolic model of an organism or community that the file does not name: 14 reactions and 6 genes.
The model file names no subsystems; reactions are grouped by the subsystem or pathway that their identifiers have in BiGG, VMH, KEGG or MetaCyc, so a group may be only a fragment of its pathway.

- 3-(4-hydroxyphenyl)pyruvate + proton + nicotinamide adenine dinucleotide - reduced → 3 4 hydroxyphenyl lactate c9h9o4 + nicotinamide adenine dinucleotide in the mitochondrion. 3,4 Hydroxyphenyl lactate formation (EC 1.1.1.222, 1.1.1.237), encoded by 100763194.
- 3 4 hydroxyphenyl lactate c9h9o4 → 4-Coumarate + h2o in the mitochondrion. 4-hydroxycinnamate formation (EC 4.2.1.-), no gene assigned.
- 4-Coumarate + atp c10h12n5o13p3 + coenzyme a → amp c10h12n5o7p + p coumaroyl coa c30h38n7o18p3s1 + diphosphate in the mitochondrion. p-coumaroyl-CoA formation (EC 6.2.1.12), no gene assigned.
- coenzyme a + p coumaroyl coa c30h38n7o18p3s1 + h2o + nicotinamide adenine dinucleotide → 4 hydroxybenoyl coa c28h36n7o18p3s + acetyl-coa + proton + nicotinamide adenine dinucleotide - reduced in the mitochondrion. 4-hydroxybenzoyl-CoA formation, no gene assigned.
- 4 hydroxybenoyl coa c28h36n7o18p3s + h2o → 4-hydroxybenzoate + coenzyme a + proton in the mitochondrion. 4-hydroxybenzoate formation (EC 3.1.2.23), no gene assigned.
- 4-hydroxybenzoate + all trans decaprenyl diphosphate → 3-decaprenyl-4-hydroxybenzoate + diphosphate in the mitochondrion. Hydroxybenzoate Decaprenyltransferase (EC 2.5.1.39), encoded by 100755903.
- 3-decaprenyl-4-hydroxybenzoate + proton + nicotinamide adenine dinucleotide - reduced + o2 → 3-decaprenyl-4,5-dihdydroxybenzoate + h2o + nicotinamide adenine dinucleotide in the mitochondrion. Hydroxylation of 3-Decaprenyl-4-hydroxybenzoate (NADH), encoded by 100751162.
- 3-decaprenyl-4,5-dihdydroxybenzoate + s-adenosyl-l-methionine → 3-decaprenyl-4-hydroxy-5-methoxybenzoate + s-adenosyl-l-homocysteine + proton in the mitochondrion. dihydroxydecaprenylbenzoate methyltransferase, encoded by 100763494.
- 3-decaprenyl-4-hydroxy-5-methoxybenzoate + proton → 2-decaprenyl-6-methoxyphenol + co2 in the mitochondrion. 3-Decaprenyl-4-hydroxy-5-methoxybenzoate decarboxylation (EC 4.1.1), no gene assigned.
- 2-decaprenyl-6-methoxyphenol + o2 → 2-decaprenyl-6-methoxy-1,4-benzoquinone + h2o in the mitochondrion. Ubiquinone biosynthesis monooxgenase COQ6, encoded by 100751162.
- 2-decaprenyl-6-methoxy-1,4-benzoquinone + s-adenosyl-l-methionine → 2-decaprenyl-3-methyl-6-methoxy-1,4-benzoquinone + s-adenosyl-l-homocysteine + proton in the mitochondrion. Ubiquinone biosynthesis methyltransferase COQ5, encoded by 100750776.
- 2-decaprenyl-3-methyl-6-methoxy-1,4-benzoquinone + proton + nicotinamide adenine dinucleotide phosphate - reduced + o2 → 2-decaprenyl-3-methyl-5-hydroxy-6-methoxy-1,4-benzoquinone + h2o + nicotinamide adenine dinucleotide phosphate in the mitochondrion. Ubiquinone biosynthesis COQ7, encoded by 100762279.
- 2-decaprenyl-3-methyl-5-hydroxy-6-methoxy-1,4-benzoquinone + s-adenosyl-l-methionine → s-adenosyl-l-homocysteine + proton + ubiquinone-10 in the mitochondrion. methyltransferase COQ3, encoded by 100763494.
- 3-decaprenyl-4-hydroxybenzoate + proton + nicotinamide adenine dinucleotide phosphate - reduced + o2 → 3-decaprenyl-4,5-dihdydroxybenzoate + h2o + nicotinamide adenine dinucleotide phosphate in the mitochondrion. Hydroxylation of 3-Decaprenyl-4-hydroxybenzoate (NADPH), encoded by 100751162.

Subsystem: Ubiquinone Biosynthesis